A KEGG organism pathway
Organism: Lactobacillus helveticus H9 (Prokaryotes > Bacteria > Bacilli > Lactobacillus)
Genes are placed on KEGG's reference pathway by orthology. The organism may not use every step.

Reactions
- D-Alanine + (DAG)1 (Glc)2 (GlcNAc)1 (Gro)2 (*)1 (P)2 => (Ala)1 (DAG)1 (Glc)2 (GlcNAc)1 (Gro)2 (*)1 (P)2. ATP + D-Alanine + G13185 <=> AMP + Diphosphate + G13186 (R12812, EC 6.1.1.13). Catalysed by D-alanine--poly(phosphoribitol) ligase subunit 1: LBH_1711; membrane protein involved in D-alanine export: LBH_1710; D-alanine transfer protein: LBH_1708; D-alanine--poly(phosphoribitol) ligase subunit 2: LBH_1709.
- D-Alanine + (DAG)1 (Gal)2 (Glc)1 (Gro)2 (*)1 (P)2 => (Ala)1 (DAG)1 (Gal)2 (Glc)1 (Gro)2 (*)1 (P)2. ATP + D-Alanine + G13192 <=> AMP + Diphosphate + G13193 (R12904, EC 6.1.1.13). Catalysed by D-alanine--poly(phosphoribitol) ligase subunit 1: LBH_1711; membrane protein involved in D-alanine export: LBH_1710; D-alanine transfer protein: LBH_1708; D-alanine--poly(phosphoribitol) ligase subunit 2: LBH_1709.
- UDP-N-acetyl-D-glucosamine + di-trans,poly-cis-Undecaprenyl phosphate => N-Acetyl-alpha-D-glucosaminyl-diphospho-ditrans,octacis-undecaprenol. UDP-N-acetyl-D-glucosamine + di-trans,poly-cis-Undecaprenyl phosphate <=> N-Acetyl-alpha-D-glucosaminyl-diphospho-ditrans,octacis-undecaprenol + UMP (R12859, EC 2.7.8.33). Catalysed by UDP-GlcNAc:undecaprenyl-phosphate/decaprenyl-phosphate GlcNAc-1-phosphate transferase: LBH_0573.
- N-Acetyl-alpha-D-glucosaminyl-diphospho-ditrans,octacis-undecaprenol + UDP-N-acetyl-D-mannosamine => N-Acetyl-beta-D-mannosaminyl-(1->4)-N-acetyl-alpha-D-glucosaminyl-diphospho-ditrans,octacis-undecaprenol. UDP-N-acetyl-D-mannosamine + N-Acetyl-alpha-D-glucosaminyl-diphospho-ditrans,octacis-undecaprenol <=> N-Acetyl-beta-D-mannosaminyl-(1->4)-N-acetyl-alpha-D-glucosaminyl-diphospho-ditrans,octacis-undecaprenol + UDP (R06129, EC 2.4.1.187). Catalysed by N-acetylglucosaminyldiphosphoundecaprenol N-acetyl-beta-D-mannosaminyltransferase: LBH_0432.
- CDP-glycerol + 4-O-[(2R)-1-Glycerophospho]-N-acetyl-beta-D-mannosaminyl-(1->4)-N-acetyl-alpha-D-glucosaminyl-diphospho-ditrans,octacis-undecaprenol => PolyGroP-WTA. n CDP-glycerol + 4-O-[(2R)-1-Glycerophospho]-N-acetyl-beta-D-mannosaminyl-(1->4)-N-acetyl-alpha-D-glucosaminyl-diphospho-ditrans,octacis-undecaprenol <=> n CMP + PolyGroP-WTA (R12861, EC 2.7.8.12). Catalysed by CDP-glycerol glycerophosphotransferase: LBH_0438.
- D-Alanine + alpha-Glycosylated WTA => (Ala)1 (Glc)1 (GlcNAc)1 (Gro)2 (ManNAc)1 (*)1 (P)2 (PP-Und)1. ATP + D-Alanine + alpha-Glycosylated WTA <=> AMP + Diphosphate + G13180 (R12863, EC 6.1.1.13). Catalysed by D-alanine--poly(phosphoribitol) ligase subunit 1: LBH_1711; membrane protein involved in D-alanine export: LBH_1710; D-alanine transfer protein: LBH_1708; D-alanine--poly(phosphoribitol) ligase subunit 2: LBH_1709.
- D-Alanine + beta-Glycosylated WTA => (Ala)1 (Glc)1 (GlcNAc)1 (Gro)1 (ManNAc)1 (Rib-ol)2 (*)1 (P)3 (PP-Und)1. ATP + D-Alanine + beta-Glycosylated WTA <=> AMP + Diphosphate + G13171 (R12867, EC 6.1.1.13). Catalysed by D-alanine--poly(phosphoribitol) ligase subunit 1: LBH_1711; membrane protein involved in D-alanine export: LBH_1710; D-alanine transfer protein: LBH_1708; D-alanine--poly(phosphoribitol) ligase subunit 2: LBH_1709.
- D-Alanine + alpha-O-GlcNAcylated WTA => (Ala)1 (GlcNAc)2 (Gro)2 (ManNAc)1 (Rib-ol)1 (*)1 (P)3 (PP-Und)1. ATP + D-Alanine + alpha-O-GlcNAcylated WTA <=> AMP + Diphosphate + G13175 (R12871, EC 6.1.1.13). Catalysed by D-alanine--poly(phosphoribitol) ligase subunit 1: LBH_1711; membrane protein involved in D-alanine export: LBH_1710; D-alanine transfer protein: LBH_1708; D-alanine--poly(phosphoribitol) ligase subunit 2: LBH_1709.
- D-Alanine + beta-O-GlcNAcylated WTA => (Ala)1 (GlcNAc)2 (Gro)2 (ManNAc)1 (Rib-ol)1 (*)1 (P)3 (PP-Und)1. ATP + D-Alanine + beta-O-GlcNAcylated WTA <=> AMP + Diphosphate + G13177 (R12873, EC 6.1.1.13). Catalysed by D-alanine--poly(phosphoribitol) ligase subunit 1: LBH_1711; membrane protein involved in D-alanine export: LBH_1710; D-alanine transfer protein: LBH_1708; D-alanine--poly(phosphoribitol) ligase subunit 2: LBH_1709.
- D-Alanine + (GlcNAc)2 (Gro)2 (ManNAc)1 (Rib-ol)1 (*)1 (P)3 (PP-Und)1 => (Ala)1 (GlcNAc)2 (Gro)2 (ManNAc)1 (Rib-ol)1 (*)1 (P)3 (PP-Und)1. ATP + D-Alanine + G13178 <=> AMP + Diphosphate + G13179 (R12875, EC 6.1.1.13). Catalysed by D-alanine--poly(phosphoribitol) ligase subunit 1: LBH_1711; membrane protein involved in D-alanine export: LBH_1710; D-alanine transfer protein: LBH_1708; D-alanine--poly(phosphoribitol) ligase subunit 2: LBH_1709.
- Phosphatidylglycerol + Glc2-DAG => GroP-Glc2DAG. Phosphatidylglycerol + Glc2-DAG <=> 1,2-Diacyl-sn-glycerol + GroP-Glc2DAG (R12900, EC 2.7.8.20). Catalysed by lipoteichoic acid synthase: LBH_0643, LBH_1450.
- Phosphatidylglycerol + GroP-Glc2DAG => Polyglycerolphosphate lipoteichoic acid. n Phosphatidylglycerol + GroP-Glc2DAG <=> n 1,2-Diacyl-sn-glycerol + Polyglycerolphosphate lipoteichoic acid (R12901). Catalysed by lipoteichoic acid synthase: LBH_0643, LBH_1450.
- UDP-D-glucose + 1,2-Diacyl-sn-glycerol => alpha-Glc-DAG. UDP-D-glucose + 1,2-Diacyl-sn-glycerol <=> UDP + alpha-Glc-DAG (R12902, EC 2.4.1.337). Catalysed by 1,2-diacylglycerol 3-alpha-glucosyltransferase: LBH_1453.
- UDP-D-galactose + alpha-Glc-DAG => GalGlc-DAG. UDP-D-galactose + alpha-Glc-DAG <=> UDP + GalGlc-DAG (R12903, EC 2.4.1.-). Catalysed by 1,2-diacylglycerol-3-alpha-glucose alpha-1,2-galactosyltransferase: LBH_1452.
- Phosphatidylglycerol + GroP-Gal-Glc-DAG => Polyglycerolphosphate lipoteichoic acid. n Phosphatidylglycerol + GroP-Gal-Glc-DAG <=> n 1,2-Diacyl-sn-glycerol + Polyglycerolphosphate lipoteichoic acid (R12813). Catalysed by lipoteichoic acid synthase: LBH_0643, LBH_1450.

Other genes on the map
- LBH_0161: LytR family transcriptional regulator [K01005; EC 2.7.8.-]
- LBH_1519: LytR family transcriptional regulator [K01005; EC 2.7.8.-]
- LBH_1541: Cell envelope-related function transcriptional attenuator common domain protein [K01005; EC 2.7.8.-]

Name of this pathway: Teichoic acid biosynthesis - Lactobacillus helveticus H9
KEGG pathway lhh00552
Class: Metabolism > Glycan biosynthesis and metabolism

Teichoic acids (TAs) are a class of cell surface glycopolymers found in the cell wall of Gram-positive bacteria. They are anionic polymers consisting of glycerol phosphate (GroP) or ribitol phosphate (RboP) repeat units linked by phosphodiester bonds. There are two types of teichoic acids: wall teichoic acid (WTA), which is attached to peptidoglycan by a disaccharide linkage unit, and lipoteichoic acid (LTA), which is attached to the plasma membrane by the Glc-DAG anchor. The repat units of both WTA and LTA may further be modified by glycosyl residues and/or D-alanine esters, generating structural variations.
